Listeria_monocytogenes_EGD-e_SEED_model (yw595/SEED): Reactions with no subsystem (part 4 of 4)
Organism: Listeria monocytogenes EGD
587 reactions and 318 genes.

446. NADH dehydrogenase (ubiquinone-8 ) (rxn08975), EC 1.6.5.2, 1.6.5.3, 1.6.5.9
   NADH + H+ + Ubiquinone-8 => NAD + Ubiquinol-8  (cytosol)
   Genes: peg.2379

447. anteisopentadecanoyl-lipoteichoic acid synthesis (n=24), linked, N-acetylglucosamine substituted (rxn10314), EC 2.7.8.-
   24 UDP-N-acetylglucosamine + Anteisopentadecanoyllipoteichoic acid (n=24), linked, unsubstituted <=> 24 UDP + Anteisopentadecanoyllipoteichoic acid (n=24), linked, N-acetyl-D-glucosamine  (cytosol)
   Genes: (peg.2509) or (peg.951)

448. Dipeptide transport via ABC system (gly-glu) (rxn05534)
   H2O [cytosol] + ATP [cytosol] + gly-glu-L [extracellular] => ADP [cytosol] + Phosphate [cytosol] + H+ [cytosol] + gly-glu-L [cytosol]
   Genes: (peg.135 and peg.136 and peg.137) or (peg.152) or (peg.2035) or (peg.2183 and peg.2184 and peg.2185 and peg.2186 and peg.2187) or (peg.267) or (peg.2892)

449. Spermidine-ABC transport (rxn05175), EC 3.6.3.31
   H2O [cytosol] + ATP [cytosol] + Spermidine [extracellular] => ADP [cytosol] + Phosphate [cytosol] + H+ [cytosol] + Spermidine [cytosol]
   Genes: peg.2869 and peg.802 and peg.803 and peg.804

450. manganese transport in via proton symport (rxn05618), EC 2.A.55.-.-
   Mn2+ [extracellular] + H+ [extracellular] => Mn2+ [cytosol] + H+ [cytosol]
   Genes: peg.1416

451. formate transport in via proton symport (rxn05559)
   Formate [extracellular] + H+ [extracellular] <=> Formate [cytosol] + H+ [cytosol]
   Genes: (peg.2919) or (peg.905)

452. Formate:NAD+ oxidoreductase (rxn00371), EC 1.2.1.2
   NAD + Formate => NADH + CO2  (cytosol)
   Genes: peg.2574 and peg.2576

453. Gly-Leu ABC transporters (rxn12849), EC 3.A.1.5.-
   H2O [cytosol] + ATP [cytosol] + Gly-Leu [extracellular] => ADP [cytosol] + Phosphate [cytosol] + Gly-Leu [cytosol]
   Genes: (peg.135 and peg.136 and peg.137) or (peg.152) or (peg.2035) or (peg.2183 and peg.2184 and peg.2185 and peg.2186 and peg.2187) or (peg.267) or (peg.2892)

454. Manganese-ABC transport (rxn05149), EC 3.6.3.35, 3.A.1.15.-, 7.2.2.c
   H2O [cytosol] + ATP [cytosol] + Mn2+ [extracellular] => ADP [cytosol] + Phosphate [cytosol] + Mn2+ [cytosol] + H+ [cytosol]
   Genes: peg.1839 and peg.1840 and peg.1841

455. Superoxide:superoxide oxidoreductase (rxn00206), EC 1.15.1.1
   2 O2- => O2 + H2O2  (cytosol)
   Genes: peg.1431

456. molybdate transport via ABC system (rxn05619), EC 3.6.3.29, 3.A.1.8.-
   H2O [cytosol] + ATP [cytosol] + Molybdate [extracellular] => ADP [cytosol] + Phosphate [cytosol] + H+ [cytosol] + Molybdate [cytosol]
   Genes: peg.1031 and peg.1032 and peg.1033

457. Lead (Pb+2) ABC transporter (rxn10344)
   H2O [cytosol] + ATP [cytosol] + Pb [cytosol] => ADP [cytosol] + Phosphate [cytosol] + H+ [cytosol] + Pb [extracellular]
   Genes: (peg.1845) or (peg.635)

458. ATP:cytidine 5'-phosphotransferase (rxn00365), EC 2.7.1.48
   ATP + Cytidine <=> ADP + CMP  (cytosol)
   Genes: peg.1489

459. cobalt transport in/out via permease (no H+) (rxn10474)
   Co2+ [extracellular] => Co2+ [cytosol]
   Genes: peg.1056 and peg.642

460. ethanolamine transport in/out via proton symport (rxn05551), EC 2.A.3.5.-
   H+ [extracellular] + Aminoethanol [extracellular] => H+ [cytosol] + Aminoethanol [cytosol]
   Genes: peg.1178

461. Dipeptide transport via ABC system (ala-asp) (rxn05533), EC 3.6.3.23, 3.A.1.5.-
   H2O [cytosol] + ATP [cytosol] + ala-L-asp-L [extracellular] => ADP [cytosol] + Phosphate [cytosol] + H+ [cytosol] + ala-L-asp-L [cytosol]
   Genes: (peg.135 and peg.136 and peg.137) or (peg.152) or (peg.2035) or (peg.2183 and peg.2184 and peg.2185 and peg.2186 and peg.2187) or (peg.267) or (peg.2892)

462. isohexadecanoyl-lipoteichoic acid synthesis (n=24), linked, N-acetylglucosamine substituted (rxn10315), EC 2.7.8.-
   24 UDP-N-acetylglucosamine + Isohexadecanoyllipoteichoic acid (n=24), linked, unsubstituted <=> 24 UDP + Isohexadecanoyllipoteichoic acid (n=24), linked, N-acetyl-D-glucosamine  (cytosol)
   Genes: (peg.2509) or (peg.951)

463. ATP:nicotinamide-nucleotide adenylyltransferase (rxn00105), EC 2.7.7.18
   ATP + Nicotinamide ribonucleotide <=> NAD + PPi  (cytosol)
   Genes: peg.1480

464. dihydrolipoylprotein:NAD+ oxidoreductase (rxn06493), EC 1.8.1.4
   NAD + Dihydrolipolprotein <=> NADH + H+ + Lipoylprotein  (cytosol)
   Genes: (peg.1341 and peg.1342 and peg.2415) or (peg.2415)

465. L-lysine reversible transport via proton symport (rxn09674)
   L-Lysine [extracellular] + H+ [extracellular] => L-Lysine [cytosol] + H+ [cytosol]
   Genes: peg.792

466. FMNH2:NAD+ oxidoreductase (rxn03974), EC 1.5.1.29
   NADH + FMN + H+ => NAD + FMNH2  (cytosol)
   Genes: peg.2341

467. glutathione:NADP+ oxidoreductase (rxn00086), EC 1.8.1.7
   NADP + 2 GSH <=> NADPH + H+ + Oxidized glutathione  (cytosol)
   Genes: peg.899

468. potassium transport out via proton antiport (rxn05596), EC 2.A.37.-.-
   H+ [extracellular] + K+ [cytosol] <=> H+ [cytosol] + K+ [extracellular]
   Genes: peg.1015

469. (R)-Glycerate:NADP+ oxidoreductase (rxn01281), EC 1.1.1.60
   NADP + Glycerate <=> NADPH + H+ + Tartronate semialdehyde  (cytosol)
   Genes: peg.997

470. maltohexaose transport via ABC system (rxn10174)
   H2O [cytosol] + ATP [cytosol] + Maltohexaose [extracellular] => ADP [cytosol] + Phosphate [cytosol] + H+ [cytosol] + Maltohexaose [cytosol]
   Genes: peg.2114 and peg.2115 and peg.2116

471. D-alanine transport in via proton symport (rxn05494), EC 2.A.3.1.-
   H+ [extracellular] + D-Alanine [extracellular] <=> H+ [cytosol] + D-Alanine [cytosol]
   Genes: peg.781

472. stearoyl-lipoteichoic acid synthesis (n=24), unlinked, D-alanine substituted (rxn10318)
   24 ATP + 24 D-Alanine + Stearoyllipoteichoic acid (n=24), linked, unsubstituted => 24 PPi + 24 AMP + Stearoyllipoteichoic acid (n=24), linked, D-alanine substituted  (cytosol)
   Genes: peg.963

473. isopentadecanoyl-lipoteichoic acid synthesis (n=24), unlinked, D-alanine substituted (rxn10322)
   24 ATP + 24 D-Alanine + Isopentadecanoyllipoteichoic acid (n=24), linked, unsubstituted => 24 PPi + 24 AMP + Isopentadecanoyllipoteichoic acid (n=24), linked, D-alanine substituted  (cytosol)
   Genes: peg.963

474. isoheptadecanoyl-lipoteichoic acid synthesis (n=24), unlinked, D-alanine substituted (rxn10319)
   24 ATP + 24 D-Alanine + Isoheptadecanoyllipoteichoic acid (n=24), linked, unsubstituted => 24 PPi + 24 AMP + Isoheptadecanoyllipoteichoic acid (n=24), linked, D-alanine substituted  (cytosol)
   Genes: peg.963

475. palmitoyl-lipoteichoic acid synthesis (n=24), unlinked, D-alanine substituted (rxn10316)
   24 ATP + 24 D-Alanine + Palmitoyllipoteichoic acid (n=24), linked, unsubstituted => 24 PPi + 24 AMP + Palmitoyllipoteichoic acid (n=24), linked, D-alanine substituted  (cytosol)
   Genes: peg.963

476. isohexadecanoyl-lipoteichoic acid synthesis (n=24), unlinked, D-alanine substituted (rxn10324)
   24 ATP + 24 D-Alanine + Isohexadecanoyllipoteichoic acid (n=24), linked, unsubstituted => 24 PPi + 24 AMP + Isohexadecanoyllipoteichoic acid (n=24), linked, D-alanine substituted  (cytosol)
   Genes: peg.963

477. myristoyl-lipoteichoic acid synthesis (n=24), unlinked, D-alanine substituted (rxn10317)
   24 ATP + 24 D-Alanine + Myristoyllipoteichoic acid (n=24), linked, unsubstituted => 24 PPi + 24 AMP + 2 H+ + Myristoyllipoteichoic acid (n=24), linked, D-alanine substituted  (cytosol)
   Genes: peg.963

478. anteisoheptadecanoyl-lipoteichoic acid synthesis (n=24), unlinked, D-alanine substituted (rxn10320)
   24 ATP + 24 D-Alanine + Anteisoheptadecanoyllipoteichoic acid (n=24), linked, unsubstituted => 24 PPi + 24 AMP + Anteisoheptadecanoyllipoteichoic acid (n=24), linked, D-alanine substituted  (cytosol)
   Genes: peg.963

479. isotetradecanoyl-lipoteichoic acid synthesis (n=24), unlinked, D-alanine substituted (rxn10321)
   24 ATP + 24 D-Alanine + Isotetradecanoyllipoteichoic acid (n=24), linked, unsubstituted => 24 PPi + 24 AMP + Isotetradecanoyllipoteichoic acid (n=24), linked, D-alanine substituted  (cytosol)
   Genes: peg.963

480. anteisopentadecanoyl-lipoteichoic acid synthesis (n=24), unlinked, D-alanine substituted (rxn10323)
   24 ATP + H+ + 24 D-Alanine + Anteisopentadecanoyllipoteichoic acid (n=24), linked, unsubstituted => 24 PPi + 24 AMP + Anteisopentadecanoyllipoteichoic acid (n=24), linked, D-alanine substituted  (cytosol)
   Genes: peg.963

481. D-AlanineD-Alanine ligase (ADP-forming) (rxn00851), EC 6.3.2.4
   ATP + 2 D-Alanine => ADP + Phosphate + H+ + Ala-Ala  (cytosol)
   Genes: peg.848

482. UDP-N-acetylmuramoyl-L-alanyl-D-glutamyl-meso-2,6- (rxn03164), EC 6.3.2.15
   ATP + Ala-Ala + UDP-N-acetylmuramoyl-L-alanyl-D-gamma-glutamyl-meso-2-6-diaminopimelate => ADP + Phosphate + H+ + UDP-N-acetylmuramoyl-L-alanyl-D-glutamyl-6-carboxy-L-lysyl-D-alanyl- D-alanine  (cytosol)
   Genes: peg.2922

483. Dipeptide transport via ABC system (cgly) (rxn05539), EC 3.6.3.23, 3.A.1.5.-
   H2O [cytosol] + ATP [cytosol] + Cys-Gly [extracellular] => ADP [cytosol] + Phosphate [cytosol] + H+ [cytosol] + Cys-Gly [cytosol]
   Genes: (peg.135 and peg.136 and peg.137) or (peg.152) or (peg.2035) or (peg.2183 and peg.2184 and peg.2185 and peg.2186 and peg.2187) or (peg.267) or (peg.2892)

484. L-Proline-ABC transport (rxn05165), EC 3.6.3.22
   H2O [cytosol] + ATP [cytosol] + L-Proline [extracellular] => ADP [cytosol] + Phosphate [cytosol] + H+ [cytosol] + L-Proline [cytosol]
   Genes: peg.1413

485. Maltose-ABC transport (rxn05170), EC 3.6.3.18, 3.6.3.19, 3.A.1.1.-
   H2O [cytosol] + ATP [cytosol] + Maltose [extracellular] => ADP [cytosol] + Phosphate [cytosol] + H+ [cytosol] + Maltose [cytosol]
   Genes: (peg.2114 and peg.2115 and peg.2116) or (peg.276) or (peg.852 and peg.853)

486. Gly-Phe ABC transporters (rxn12850), EC 3.A.1.5.-
   H2O [cytosol] + ATP [cytosol] + Gly-Phe [extracellular] => ADP [cytosol] + Phosphate [cytosol] + Gly-Phe [cytosol]
   Genes: (peg.135 and peg.136 and peg.137) or (peg.152) or (peg.2035) or (peg.2183 and peg.2184 and peg.2185 and peg.2186 and peg.2187) or (peg.267) or (peg.2892)

487. menauinol oxidase (7:2 protons) (rxn10046)
   0.5 O2 [cytosol] + 4 H+ [cytosol] + mql7 [cytosol] => H2O [cytosol] + 4 H+ [extracellular] + Menaquinone 7 [cytosol]
   Genes: peg.13 and peg.14 and peg.15 and peg.16

488. Choline-ABC transport (rxn05159)
   H2O [cytosol] + ATP [cytosol] + Choline [extracellular] => ADP [cytosol] + Phosphate [cytosol] + H+ [cytosol] + Choline [cytosol]
   Genes: peg.1417 and peg.1418 and peg.1419 and peg.1420

489. Arsenate transporter (rxn05506)
   Arsenate [cytosol] => Arsenate [extracellular]
   Genes: peg.1292

490. palmitoyl-lipoteichoic acid synthesis (n=24), linked, N-acetylglucosamine substituted (rxn10307), EC 2.7.8.-
   24 UDP-N-acetylglucosamine + Palmitoyllipoteichoic acid (n=24), linked, unsubstituted <=> 24 UDP + Palmitoyllipoteichoic acid (n=24), linked, N-acetyl-D-glucosamine  (cytosol)
   Genes: (peg.2509) or (peg.951)

491. myristoyl-lipoteichoic acid synthesis (n=24), linked, N-acetylglucosamine substituted (rxn10308), EC 2.7.8.-
   24 UDP-N-acetylglucosamine + Myristoyllipoteichoic acid (n=24), linked, unsubstituted <=> 24 UDP + Myristoyllipoteichoic acid (n=24), linked, N-acetyl-D-glucosamine  (cytosol)
   Genes: (peg.2509) or (peg.951)

492. Crotono-betaine ABC transport (rxn05192)
   H2O [cytosol] + ATP [cytosol] + crotonobetaine [extracellular] => ADP [cytosol] + Phosphate [cytosol] + H+ [cytosol] + crotonobetaine [cytosol]
   Genes: peg.1414

493. Choline ABC transport (rxn05184)
   H2O [cytosol] + ATP [cytosol] + Choline sulfate [extracellular] => ADP [cytosol] + Phosphate [cytosol] + H+ [cytosol] + Choline sulfate [cytosol]
   Genes: peg.1417 and peg.1418 and peg.1419 and peg.1420

494. rxn03931, EC 3.7.1.-
   H2O + DKDI => H+ + DKH  (cytosol)
   Genes: peg.2885

495. Putrescine-ABC transport (rxn05163), EC 3.6.3.31
   H2O [cytosol] + ATP [cytosol] + Putrescine [extracellular] => ADP [cytosol] + Phosphate [cytosol] + H+ [cytosol] + Putrescine [cytosol]
   Genes: peg.2869 and peg.802 and peg.803 and peg.804

496. Cobalamin uptake in via ABC transport (rxn05515), EC 3.6.3.33
   H2O [cytosol] + ATP [cytosol] + Vitamin B12r [extracellular] => ADP [cytosol] + Phosphate [cytosol] + H+ [cytosol] + Vitamin B12r [cytosol]
   Genes: peg.1065

497. 4-oxalocrotonate tautomerase (rxn02788), EC 5.3.2.-
   2-Hydroxymuconate <=> 4-Oxalocrotonate  (cytosol)
   Genes: peg.2554

498. (S)-Dihydroorotate:oxygen oxidoreductase (rxn01360), EC 1.3.3.1
   O2 + S-Dihydroorotate => H2O2 + Orotate  (cytosol)
   Genes: peg.1825 and peg.2934

499. trans,trans-Farnesyl-diphosphate:isopentenyl-diphosphate (rxn01486), EC 2.5.1.29
   Isopentenyldiphosphate + Farnesyldiphosphate => PPi + Geranylgeranyl diphosphate  (cytosol)
   Genes: (peg.1921 and peg.1923) or (peg.2630 and peg.2631)

500. GGTT (rxn05287), EC 2.5.1.81
   Isopentenyldiphosphate + Geranylgeranyl diphosphate => PPi + pendp  (cytosol)
   Genes: (peg.1921 and peg.1923) or (peg.2630 and peg.2631)

501. PPTT (rxn03892), EC 2.5.1.33
   Isopentenyldiphosphate + pendp => PPi + all-trans-Hexaprenyl diphosphate  (cytosol)
   Genes: (peg.1921 and peg.1923) or (peg.2630 and peg.2631)

502. trans-hexaprenyltranstransferase (rxn03891), EC 2.5.1.30
   Isopentenyldiphosphate + all-trans-Hexaprenyl diphosphate => PPi + all-trans-Heptaprenyl diphosphate  (cytosol)
   Genes: (peg.1921 and peg.1923) or (peg.2630 and peg.2631)

503. rxn12008, EC 2.5.1.-
   Isopentenyldiphosphate + all-trans-Heptaprenyl diphosphate => PPi + Farnesylfarnesylgeraniol  (cytosol)
   Genes: INITIALGAPFILLING

504. 1,4-dihydroxy-2-naphthoate octaprenyltransferase (rxn08333), EC 2.5.1.74
   H+ + 1-4-Dihydroxy-2-naphthoate + Farnesylfarnesylgeraniol => CO2 + PPi + 2-Demethylmenaquinol 8  (cytosol)
   Genes: peg.1669

505. Dipeptide transport via ABC system (ala-thr) (rxn05545), EC 3.A.1.5.-
   H2O [cytosol] + ATP [cytosol] + ala-L-Thr-L [extracellular] => ADP [cytosol] + Phosphate [cytosol] + H+ [cytosol] + ala-L-Thr-L [cytosol]
   Genes: (peg.135 and peg.136 and peg.137) or (peg.152) or (peg.2035) or (peg.2183 and peg.2184 and peg.2185 and peg.2186 and peg.2187) or (peg.267) or (peg.2892)

506. adenylate kinase (Inorganic triphosphate) (rxn10052), EC 2.7.4.3
   AMP + H+ + Triphosphate <=> ADP + PPi  (cytosol)
   Genes: peg.2601

507. Potassium uptake (rxn05206), EC 1.A.1.-.-
   K+ [extracellular] <=> K+ [cytosol]
   Genes: peg.1005

508. D-Methionine-ABC transport (rxn05183), EC 7.4.2.j
   H2O [cytosol] + ATP [cytosol] + D-Methionine [extracellular] => ADP [cytosol] + Phosphate [cytosol] + H+ [cytosol] + D-Methionine [cytosol]
   Genes: (peg.2407 and peg.2408 and peg.2409) or (peg.281 and peg.282 and peg.283)

509. Dipeptide transport via ABC system (ala-glu) (rxn05541), EC 3.A.1.5.-
   H2O [cytosol] + ATP [cytosol] + ala-L-glu-L [extracellular] => ADP [cytosol] + Phosphate [cytosol] + H+ [cytosol] + ala-L-glu-L [cytosol]
   Genes: (peg.135 and peg.136 and peg.137) or (peg.152) or (peg.2035) or (peg.2183 and peg.2184 and peg.2185 and peg.2186 and peg.2187) or (peg.267) or (peg.2892)

510. Dipeptide transport via ABC system (gly-gln) (rxn05547), EC 3.6.3.23, 3.A.1.5.-
   H2O [cytosol] + ATP [cytosol] + Gly-Gln [extracellular] => ADP [cytosol] + Phosphate [cytosol] + H+ [cytosol] + Gly-Gln [cytosol]
   Genes: (peg.135 and peg.136 and peg.137) or (peg.152) or (peg.2035) or (peg.2183 and peg.2184 and peg.2185 and peg.2186 and peg.2187) or (peg.267) or (peg.2892)

511. Dipeptide transport via ABC system (gly-pro-L) (rxn05538), EC 3.A.1.5.-
   H2O [cytosol] + ATP [cytosol] + gly-pro-L [extracellular] => ADP [cytosol] + Phosphate [cytosol] + H+ [cytosol] + gly-pro-L [cytosol]
   Genes: (peg.135 and peg.136 and peg.137) or (peg.152) or (peg.2035) or (peg.2183 and peg.2184 and peg.2185 and peg.2186 and peg.2187) or (peg.267) or (peg.2892)

512. aminopeptidase (rxn12638)
   H2O + gly-pro-L => Glycine + H+ + L-Proline  (cytosol)
   Genes: (peg.1346) or (peg.1701)

513. allantoin transport in via proton symport (rxn05682)
   H+ [extracellular] + Allantoin [extracellular] <=> H+ [cytosol] + Allantoin [cytosol]
   Genes: peg.452

514. L-Methionine ABC transport (rxn05219), EC 3.6.3.22
   H2O [cytosol] + ATP [cytosol] + L-Methionine [extracellular] => ADP [cytosol] + Phosphate [cytosol] + L-Methionine [cytosol] + H+ [cytosol]
   Genes: (peg.2407 and peg.2408 and peg.2409) or (peg.281 and peg.282 and peg.283)

515. Nicotinate D-ribonucleotide phosphohydrolase (rxn02400), EC 3.1.3.5
   H2O + Nicotinate ribonucleotide => Phosphate + H+ + Nicotinate D-ribonucleoside  (cytosol)
   Genes: peg.2910

516. hydrogenase (ubiquinone-8: 2 protons) (rxn10118), EC 1.18.99.1
   2 H+ [cytosol] + H2 [cytosol] + Ubiquinone-8 [cytosol] => 2 H+ [extracellular] + Ubiquinol-8 [cytosol]
   Genes: peg.2707

517. cadminum transport out via antiport (rxn05517)
   H+ [extracellular] + K+ [extracellular] + Cd2+ [cytosol] <=> H+ [cytosol] + K+ [cytosol] + Cd2+ [extracellular]
   Genes: peg.2565

518. isotetradecanoyl-lipoteichoic acid synthesis (n=24), linked, N-acetylglucosamine substituted (rxn10312), EC 2.7.8.-
   24 UDP-N-acetylglucosamine + Isotetradecanoyllipoteichoic acid (n=24), linked, unsubstituted <=> 24 UDP + Isotetradecanoyllipoteichoic acid (n=24), linked, N-acetyl-D-glucosamine  (cytosol)
   Genes: (peg.2509) or (peg.951)

519. Nicotinamide ribonucleotide phosphohydrolase (rxn01670), EC 3.1.3.5
   H2O + Nicotinamide ribonucleotide => Phosphate + H+ + N-Ribosylnicotinamide  (cytosol)
   Genes: peg.2910

520. ATP:L-rhamnulose 1-phosphotransferase (rxn01390), EC 2.7.1.5
   ATP + L-Lyxulose <=> ADP + L-Xylulose 1-phosphate  (cytosol)
   Genes: peg.2838

521. L-O-Phosphoserine phosphohydrolase (rxn00420), EC 3.1.3.3
   H2O + phosphoserine => Phosphate + L-Serine + H+  (cytosol)
   Genes: peg.889

522. Dipeptide transport via ABC system (gly-asn) (rxn05546), EC 3.A.1.5.-
   H2O [cytosol] + ATP [cytosol] + gly-asn-L [extracellular] => ADP [cytosol] + Phosphate [cytosol] + H+ [cytosol] + gly-asn-L [cytosol]
   Genes: (peg.135 and peg.136 and peg.137) or (peg.152) or (peg.2035) or (peg.2183 and peg.2184 and peg.2185 and peg.2186 and peg.2187) or (peg.267) or (peg.2892)

523. Pyrophosphate phosphohydrolase (rxn00001), EC 3.6.1.1
   H2O + PPi => 2 Phosphate + 2 H+  (cytosol)
   Genes: peg.1440

524. isopentadecanoyl-lipoteichoic acid synthesis (n=24), linked, N-acetylglucosamine substituted (rxn10313), EC 2.7.8.-
   24 UDP-N-acetylglucosamine + Isopentadecanoyllipoteichoic acid (n=24), linked, unsubstituted <=> 24 UDP + Isopentadecanoyllipoteichoic acid (n=24), linked, N-acetyl-D-glucosamine  (cytosol)
   Genes: (peg.2509) or (peg.951)

525. Maltodextrin glucosidase (dextrin) (rxn09989)
   5 H2O + Dextrin => 6 D-Glucose  (cytosol)
   Genes: peg.182

526. PIt6 (rxn05312), EC 2.A.20.-.-
   Phosphate [cytosol] + H+ [cytosol] => Phosphate [extracellular] + H+ [extracellular]
   Genes: (peg.2240) or (peg.402)

527. cadmium transport out via ABC system (rxn05516), EC 3.6.3.3, 3.6.3.46, 3.A.3.-.-
   H2O [cytosol] + ATP [cytosol] + Cd2+ [cytosol] => ADP [cytosol] + Phosphate [cytosol] + H+ [cytosol] + Cd2+ [extracellular]
   Genes: (peg.1845) or (peg.635)

528. Maltotriose transport via ABC system (rxn05608), EC 3.6.3.18
   H2O [cytosol] + ATP [cytosol] + Amylotriose [extracellular] => ADP [cytosol] + Phosphate [cytosol] + H+ [cytosol] + Amylotriose [cytosol]
   Genes: peg.2114 and peg.2115 and peg.2116

529. O-Succinylbenzoyl-CoA 1,4-dihydroxy-2-naphthoate-lyase (rxn02898), EC 4.1.3.36
   Succinylbenzoyl-CoA => CoA + 1-4-Dihydroxy-2-naphthoate  (cytosol)
   Genes: peg.1665

530. cytosine transport in via proton symport (rxn05527)
   H+ [extracellular] + Cytosine [extracellular] <=> H+ [cytosol] + Cytosine [cytosol]
   Genes: peg.452

531. Dipeptide transport via ABC system (ala-gln) (rxn05540), EC 3.6.3.23, 3.A.1.5.-
   H2O [cytosol] + ATP [cytosol] + Ala-Gln [extracellular] => ADP [cytosol] + Phosphate [cytosol] + H+ [cytosol] + Ala-Gln [cytosol]
   Genes: (peg.135 and peg.136 and peg.137) or (peg.152) or (peg.2035) or (peg.2183 and peg.2184 and peg.2185 and peg.2186 and peg.2187) or (peg.267) or (peg.2892)

532. dihydoorotic acid dehydrogenase (quinone8) (rxn08335), EC 1.3.3.1, 1.3.5.2
   S-Dihydroorotate + Ubiquinone-8 => Orotate + Ubiquinol-8  (cytosol)
   Genes: peg.1825 and peg.2934

533. riboflavin transport in/out via proton symport (rxn05645)
   H+ [extracellular] + Riboflavin [extracellular] <=> H+ [cytosol] + Riboflavin [cytosol]
   Genes: peg.1936

534. nitrite transport in via proton symport (rxn05625)
   H+ [extracellular] + Nitrite [extracellular] <=> H+ [cytosol] + Nitrite [cytosol]
   Genes: peg.2919

535. ATP phosphohydrolase (protein-secreting) (rxn00062), EC 3.6.1.3
   H2O + ATP => ADP + Phosphate + H+  (cytosol)
   Genes: none (spontaneous)

536. 2-Oxo-4-methyl-3-carboxypentanoate decarboxylation (rxn01208)
   H+ + 2-isopropyl-3-oxosuccinate => CO2 + 4MOP  (cytosol)
   Genes: none (spontaneous)

537. rxn04132
   H2O + 5-Hydroxyisourate => CO2 + (R)-Allantoin  (cytosol)
   Genes: none (spontaneous)

538. rxn04133
   H2O + 5-Hydroxyisourate => CO2 + Allantoin  (cytosol)
   Genes: none (spontaneous)

539. H2Ot5 (rxn05319)
   H2O [cytosol] => H2O [extracellular]
   Genes: none (spontaneous)

540. CO2 transport via diffusion (rxn05467)
   CO2 [extracellular] <=> CO2 [cytosol]
   Genes: none (spontaneous)

541. O2 transport via diffusion (rxn05468)
   O2 [extracellular] <=> O2 [cytosol]
   Genes: none (spontaneous)

542. L-glutamate 5-semialdehyde dehydratase (spontaneous) (rxn02374)
   L-Glutamate5-semialdehyde => H2O + H+ + 1-Pyrroline-5-carboxylate  (cytosol)
   Genes: none (spontaneous)

543. rxn05116
   H+ + 2-Amino-3-oxo-4-phosphonooxybutyrate => CO2 + 3-Amino-2-oxopropyl phosphate  (cytosol)
   Genes: none (spontaneous)

544. rxn03012, EC 3.5.99.-
   L-2-Amino-6-oxopimelate => H2O + H+ + tetrahydrodipicolinate  (cytosol)
   Genes: none (spontaneous)

545. carbamate hydro-lyase (rxn05064), EC 4.2.1.104
   2 H+ + Carbamate <=> CO2 + NH3  (cytosol)
   Genes: none (spontaneous)

546. L-2-amino-3-oxobutanoate decarboxylation (spontaneous) (rxn02666)
   H+ + L-2-Amino-acetoacetate => CO2 + Aminoacetone  (cytosol)
   Genes: none (spontaneous)

547. rxn04457
   H+ + 5-Hydroxy-2-oxo-4-ureido-2,5-dihydro-1H-imidazole-5-carboxylate => CO2 + (R)-Allantoin  (cytosol)
   Genes: none (spontaneous)

548. rxn04456, EC 4.1.1.-
   H+ + 5-Hydroxy-2-oxo-4-ureido-2,5-dihydro-1H-imidazole-5-carboxylate => CO2 + Allantoin  (cytosol)
   Genes: none (spontaneous)

549. 2-Aminoadipate 6-semialdehyde (rxn01664), EC 1.4.1.18
   2-Aminoadipate 6-semialdehyde => H2O + H+ + delta1-Piperideine-6-L-carboxylate  (cytosol)
   Genes: none (spontaneous)

550. 6-Amino-2-oxohexanoate cyclation (rxn02916)
   2-Oxo-6-aminocaproate => H2O + H+ + delta1-Piperideine-2-carboxylate  (cytosol)
   Genes: none (spontaneous)

551. Urea transport via facilitate diffusion (rxn05667)
   Urea [extracellular] <=> Urea [cytosol]
   Genes: none (spontaneous)

552. chlorideion transport out via diffusion (rxn10473)
   Cl- [extracellular] <=> Cl- [cytosol]
   Genes: UNIVERSAL

553. magnesium transport via ABC system (rxn10571), EC 3.6.3.2, 7.2.2.m
   H2O [cytosol] + ATP [cytosol] + Mg_Mg [extracellular] => ADP [cytosol] + Phosphate [cytosol] + H+ [cytosol] + Mg_Mg [cytosol]
   Genes: UNIVERSAL

554. Fe3+-ABC transport (rxn05195), EC 3.6.3.30, 7.2.2.e
   H2O [cytosol] + ATP [cytosol] + fe3 [extracellular] => ADP [cytosol] + Phosphate [cytosol] + H+ [cytosol] + fe3 [cytosol]
   Genes: UNIVERSAL

555. stearoyl-UDP-glucosyltransferase (monoglucosyl) (rxn10282)
   UDP-glucose + 1,2-Diacyl-sn-glycerol dioctadecanoyl <=> UDP + Monoglucosyl-1,2 distearoylglycerol  (cytosol)
   Genes: INITIALGAPFILLING

556. stearoyl-UDP-glucosyltransferase (diglucosyl) (rxn10273)
   UDP-glucose + Monoglucosyl-1,2 distearoylglycerol <=> UDP + Diglucosyl-1,2 distearoylglycerol  (cytosol)
   Genes: INITIALGAPFILLING

557. stearoyl-lipoteichoic acid synthesis (n=24), linked, unsubstituted (rxn10291), EC 2.7.8.12
   24 CDPglycerol + Diglucosyl-1,2 distearoylglycerol <=> 24 CMP + Stearoyllipoteichoic acid (n=24), linked, unsubstituted  (cytosol)
   Genes: INITIALGAPFILLING

558. stearoyl-lipoteichoic acid synthesis (n=24), linked, N-acetylglucosamine substituted (rxn10309), EC 2.7.8.-
   24 UDP-N-acetylglucosamine + Stearoyllipoteichoic acid (n=24), linked, unsubstituted <=> 24 UDP + Stearoyllipoteichoic acid (n=24), linked, N-acetyl-D-glucosamine  (cytosol)
   Genes: (peg.2509) or (peg.951)

559. stearoyl-lipoteichoic acid synthesis (n=24), linked, glucose substituted (rxn10300), EC 2.4.1.52
   24 UDP-glucose + Stearoyllipoteichoic acid (n=24), linked, unsubstituted <=> 24 UDP + Stearoyllipoteichoic acid (n=24), linked, glucose substituted  (cytosol)
   Genes: INITIALGAPFILLING

560. isoheptadecanoyl-UDP-glucosyltransferase (monoglucosyl) (rxn10283)
   UDP-glucose + 1,2-Diisoheptadecanoyl-sn-glycerol <=> UDP + Monoglucosyl-1,2 diisoheptadecanoylglycerol  (cytosol)
   Genes: INITIALGAPFILLING

561. isoheptadecanoyl-UDP-glucosyltransferase (diglucosyl) (rxn10274)
   UDP-glucose + Monoglucosyl-1,2 diisoheptadecanoylglycerol <=> UDP + Diglucosyl-1,2 diisoheptadecanoylglycerol  (cytosol)
   Genes: INITIALGAPFILLING

562. isoheptadecanoyl-lipoteichoic acid synthesis (n=24), linked, unsubstituted (rxn10292), EC 2.7.8.12
   24 CDPglycerol + Diglucosyl-1,2 diisoheptadecanoylglycerol <=> 24 CMP + Isoheptadecanoyllipoteichoic acid (n=24), linked, unsubstituted  (cytosol)
   Genes: INITIALGAPFILLING

563. isoheptadecanoyl-lipoteichoic acid synthesis (n=24), linked, N-acetylglucosamine substituted (rxn10310), EC 2.7.8.-
   24 UDP-N-acetylglucosamine + Isoheptadecanoyllipoteichoic acid (n=24), linked, unsubstituted <=> 24 UDP + Isoheptadecanoyllipoteichoic acid (n=24), linked, N-acetyl-D-glucosamine  (cytosol)
   Genes: (peg.2509) or (peg.951)

564. isoheptadecanoyl-lipoteichoic acid synthesis (n=24), linked, glucose substituted (rxn10301), EC 2.4.1.52
   24 UDP-glucose + Isoheptadecanoyllipoteichoic acid (n=24), linked, unsubstituted <=> 24 UDP + Isoheptadecanoyllipoteichoic acid (n=24), linked, glucose substituted  (cytosol)
   Genes: INITIALGAPFILLING

565. anteisoheptadecanoyl-UDP-glucosyltransferase (monoglucosyl) (rxn10284)
   UDP-glucose + 1,2-Dianteisoheptadecanoyl-sn-glycerol <=> UDP + Monoglucosyl-1,2 dianteisoheptadecanoylglycerol  (cytosol)
   Genes: INITIALGAPFILLING

566. anteisoheptadecanoyl-UDP-glucosyltransferase (diglucosyl) (rxn10275)
   UDP-glucose + Monoglucosyl-1,2 dianteisoheptadecanoylglycerol <=> UDP + Diglucosyl-1,2 dianteisoheptadecanoylglycerol  (cytosol)
   Genes: INITIALGAPFILLING

567. anteisoheptadecanoyl-lipoteichoic acid synthesis (n=24), linked, unsubstituted (rxn10293), EC 2.7.8.12
   24 CDPglycerol + Diglucosyl-1,2 dianteisoheptadecanoylglycerol <=> 24 CMP + Anteisoheptadecanoyllipoteichoic acid (n=24), linked, unsubstituted  (cytosol)
   Genes: INITIALGAPFILLING

568. anteisoheptadecanoyl-lipoteichoic acid synthesis (n=24), linked, N-acetylglucosamine substituted (rxn10311), EC 2.7.8.-
   24 UDP-N-acetylglucosamine + Anteisoheptadecanoyllipoteichoic acid (n=24), linked, unsubstituted <=> 24 UDP + Anteisoheptadecanoyllipoteichoic acid (n=24), linked, N-acetyl-D-glucosamine  (cytosol)
   Genes: (peg.2509) or (peg.951)

569. anteisoheptadecanoyl-lipoteichoic acid synthesis (n=24), linked, glucose substituted (rxn10302), EC 2.4.1.52
   24 UDP-glucose + Anteisoheptadecanoyllipoteichoic acid (n=24), linked, unsubstituted <=> 24 UDP + Anteisoheptadecanoyllipoteichoic acid (n=24), linked, glucose substituted  (cytosol)
   Genes: INITIALGAPFILLING

570. GTP 7,8-8,9-dihydrolase (pyrophosphate-forming) (rxn00300), EC 3.5.4.25
   3 H2O + GTP => PPi + Formate + H+ + 2,5-Diamino-6-(5'-phosphoribosylamino)-4-pyrimidineone  (cytosol)
   Genes: GAPFILLING

571. 2,5-Diamino-6-hydroxy-4-(5-phosphoribosylamino)-pyrimidine (rxn02475), EC 3.5.4.26
   H2O + H+ + 2,5-Diamino-6-(5'-phosphoribosylamino)-4-pyrimidineone => NH3 + 5-Amino-6--5-phosphoribosylaminouracil  (cytosol)
   Genes: GAPFILLING

572. 5-amino-6-(5-phosphoribitylamino)uracil:NADP+ 1'-oxidoreductase (rxn02474), EC 1.1.1.193
   NADP + 5-Amino-6--5-phosphoribitylaminouracil <=> NADPH + H+ + 5-Amino-6--5-phosphoribosylaminouracil  (cytosol)
   Genes: GAPFILLING

573. L-Ornithine carboxy-lyase (rxn00470), EC 4.1.1.17
   Ornithine + H+ => CO2 + Putrescine  (cytosol)
   Genes: GAPFILLING

574. Coproporphyrinogen:oxygen oxidoreductase(decarboxylating) (rxn02303), EC 1.3.3.3
   O2 + 2 H+ + CoproporphyrinogenIII <=> 2 H2O + 2 CO2 + ProtoporphyrinogenIX  (cytosol)
   Genes: peg.1468

575. 2-Amino-4-hydroxy-6-(erythro-1,2,3-trihydroxypropyl) (rxn03167), EC 3.1.3.1
   3 H2O + 7,8-Dihydroneopterin 3'-triphosphate => 3 Phosphate + 3 H+ + Dihydroneopterin  (cytosol)
   Genes: GAPFILLING

576. pyrimidine phosphatase (rxn05039), EC 3.1.3.-
   H2O + 5-Amino-6--5-phosphoribitylaminouracil => Phosphate + H+ + 4--1-D-Ribitylamino-5-aminouracil  (cytosol)
   Genes: GAPFILLING

577. 6,7-Dimethyl-8-(1-D-ribityl)lumazine:6,7-dimethyl-8-(1-D-ribityl) (rxn03080), EC 2.5.1.78
   4--1-D-Ribitylamino-5-aminouracil + 3-4-dihydroxy-2-butanone4-phosphate <=> 2 H2O + Phosphate + H+ + 6-7-Dimethyl-8--1-D-ribityllumazine  (cytosol)
   Genes: GAPFILLING

578. 6,7-Dimethyl-8-(1-D-ribityl)lumazine:6,7-dimethyl-8-(1-D-ribityl) (rxn00048), EC 2.5.1.9
   2 6-7-Dimethyl-8--1-D-ribityllumazine => Riboflavin + 4--1-D-Ribitylamino-5-aminouracil  (cytosol)
   Genes: GAPFILLING

579. 3,4-Dihydroxy-2-butanone 4-phosphate synthase (rxn05040), EC 4.1.99.12
   D-Ribulose5-phosphate => Formate + H+ + 3-4-dihydroxy-2-butanone4-phosphate  (cytosol)
   Genes: GAPFILLING

580. 5-Methylthio-D-ribose transport in/out via proton symport (rxn05481)
   H+ [extracellular] + 5-Methylthio-D-ribose [extracellular] <=> H+ [cytosol] + 5-Methylthio-D-ribose [cytosol]
   Genes: GAPFILLING

581. 4-amino-5-hydroxymethyl-2-methylpyrimidine synthetase (rxn09997)
   H2O + AIR <=> 0.5 O2 + Phosphate + 2 H+ + Glycolaldehyde + Toxopyrimidine  (cytosol)
   Genes: GAPFILLING

582. glycolaldehyde:NAD+ oxidoreductase (rxn00979), EC 1.2.1.21
   H2O + NAD + Glycolaldehyde <=> NADH + 2 H+ + Glycolate  (cytosol)
   Genes: GAPFILLING

583. calcium transport via ABC system (rxn10447), EC 3.6.3.-
   H2O [cytosol] + ATP [cytosol] + Ca2+ [extracellular] => ADP [cytosol] + Phosphate [cytosol] + Ca2+ [cytosol] + H+ [cytosol]
   Genes: GAPFILLING

584. ZN2t4 (rxn05315)
   Zn2+ [cytosol] + H+ [extracellular] + K+ [extracellular] <=> Zn2+ [extracellular] + H+ [cytosol] + K+ [cytosol]
   Genes: peg.2565

585. Zinc-ABC transport (rxn05150), EC 3.A.1.15.-, 7.2.2.s
   H2O [cytosol] + ATP [cytosol] + Zn2+ [extracellular] => ADP [cytosol] + Phosphate [cytosol] + Zn2+ [cytosol] + H+ [cytosol]
   Genes: peg.1663

586. Copper transport via ABC system (rxn10481)
   H2O [cytosol] + ATP [cytosol] + Cu2+ [extracellular] => ADP [cytosol] + Phosphate [cytosol] + Cu2+ [cytosol] + H+ [cytosol]
   Genes: (peg.1845) or (peg.635)

587. Copper export via ATPase (rxn05528), EC 3.6.3.-, 3.6.3.4, 3.A.3.-.-
   H2O [cytosol] + ATP [cytosol] + Cu2+ [cytosol] => ADP [cytosol] + Phosphate [cytosol] + Cu2+ [extracellular] + H+ [cytosol]
   Genes: (peg.1845) or (peg.635)